Pseudomonas_aeruginosa_PAO1_SEED_model (cdanielmachado/carveme_paper): Nicotinate and nicotinamide metabolism
Organism: Pseudomonas aeruginosa PAO1
20 reactions and 24 genes.
The model file names no subsystems; reactions are grouped by the subsystem or pathway that their identifiers have in BiGG, VMH, KEGG or MetaCyc, so a group may be only a fragment of its pathway.

reaction | equation | compartment | EC | gene rule | PMID
rxn05119_c0: L-aspartate:NAD+ oxidoreductase (deaminating) | NAD + L-Aspartate => NADH + 2 H+ + Iminoaspartate | cytosol_0 | 1.4.1.21 | PA3505 [NP_252195.1] | -
rxn02988_c0: glycerone phosphate iminosuccinate alkyltransferase cyclizing | Glycerone-phosphate + Iminoaspartate => 2 H2O + Phosphate + Quinolinate | cytosol_0 | 2.5.1.72 | nadA [NP_249695.1] or nadA [PA1004] | -
rxn02402_c0: Nicotinate nucleotide pyrophosphate phosphoribosyltransferase carboxylating | H+ + PRPP + Quinolinate => CO2 + PPi + Nicotinate ribonucleotide | cytosol_0 | 2.4.2.19 | nadC [PA4524] or (PA5298 or PA5298 [NP_253985.1]) | -
rxn02400_c0: Nicotinate D-ribonucleotide phosphohydrolase | H2O + Nicotinate ribonucleotide => Phosphate + Nicotinate D-ribonucleoside | cytosol_0 | 3.1.3.5 | PA0065 [NP_248755.1] | -
rxn01647_c0: Nicotinate D-ribonucleoside:orthophosphate ribosyltransferase | Phosphate + Nicotinate D-ribonucleoside <=> H+ + Niacin + Ribose 1-phosphate | cytosol_0 | 2.4.2.1 | PA0312 | -
rxn01265_c0: Nicotinate D ribonucleotide diphosphate phosphoribosyltransferase | PPi + Nicotinate ribonucleotide <=> PRPP + Niacin | cytosol_0 | 2.4.2.11 | pncB1 [NP_253606.1] or pncB1 [PA4919] or pncB2 [NP_253066.1] or pncB2 [PA4376] | -
rxn01646_c0: N-Ribosylnicotinamide:orthophosphate ribosyltransferase | Phosphate + N-Ribosylnicotinamide <=> H+ + Nicotinamide + Ribose 1-phosphate | cytosol_0 | 2.4.2.1 | PA0312 | -
rxn00938_c0: Nicotinamide amidohydrolase | H2O + Nicotinamide => NH3 + Niacin | cytosol_0 | 3.5.1.19, 3.5.1.4 | PA4918 | -
rxn01669_c0: Nicotinamide-D-ribonucleotide amidohydrolase | H2O + Nicotinamide ribonucleotide <=> NH3 + Nicotinate ribonucleotide | cytosol_0 | 3.5.1.42 | PA2228 or PA5542 | -
rxn02155_c0: ATP:nicotinamide-nucleotide adenylyltransferase | ATP + Nicotinate ribonucleotide <=> PPi + Deamido-NAD | cytosol_0 | 2.7.7.1, 2.7.7.18 | (PA4917 or nadD [PA4006]) or (PA4917 or nadD [PA4006]) | -
rxn00190_c0: Deamido-NAD+:L-glutamine amido-ligase (AMP-forming) | H2O + ATP + L-Glutamine + Deamido-NAD => NAD + PPi + AMP + L-Glutamate + 2 H+ | cytosol_0 | 6.3.5.1 | purL [NP_252452.1] | -
rxn00138_c0: deamido NAD plus ammonia ligase AMP forming | ATP + NH3 + Deamido-NAD => NAD + PPi + AMP + 2 H+ | cytosol_0 | 6.3.1.5, 6.3.5.1 | (nadE [PA4920] or nadE [NP_253607.1]) or purL [NP_252452.1] | -
rxn00083_c0: NADPH:NAD+ oxidoreductase (B-specific) | NAD + NADPH <=> NADH + NADP | cytosol_0 | 1.6.1.1, 1.6.1.2, 1.6.1.3 | (sth [PA2991] or sth [NP_251681.1]) or (pntAB [PA0195.1] or pntAA [PA0195]) or pntB [PA0196] | -
rxn05117_c0: L-aspartate:NADP+ oxidoreductase (deaminating) | NADP + L-Aspartate => NADPH + 2 H+ + Iminoaspartate | cytosol_0 | 1.4.1.21 | PA3505 [NP_252195.1] | -
rxn00077_c0: ATP:NAD+ 2'-phosphotransferase | ATP + NAD <=> NADP + ADP + H+ | cytosol_0 | 2.7.1.23 | PA3088 [NP_251778.1] or PA3088 | -
rxn07346_c0: 2,6-dihydroxypseudooxynicotinehydrolase | H2O + 2,6-Dihydroxypseudooxynicotine <=> H+ + 2,6-Dihydroxypyridine + 4-Methylaminobutyrate | cytosol_0 | 3.7.1.-, 3.7.1.19 | cobJ [PA2903] | -
rxn00338_c0: L aspartate oxygen oxidoreductase | O2 + L-Aspartate => H2O2 + H+ + Iminoaspartate | cytosol_0 | 1.4.3.16 | nadB [PA0761] or nadB [NP_249452.1] | -
rxn01670_c0: Nicotinamide ribonucleotide phosphohydrolase | H2O + Nicotinamide ribonucleotide => Phosphate + N-Ribosylnicotinamide | cytosol_0 | 3.1.3.5 | PA0065 [NP_248755.1] | -
rxn01671_c0: ATP:N-ribosylnicotinamide 5'-phosphotransferase | ATP + N-Ribosylnicotinamide <=> ADP + H+ + Nicotinamide ribonucleotide | cytosol_0 | 2.7.1.22 | PA1957 or ribF [PA4561] | -
rxn00105_c0: ATP:nicotinamide-nucleotide adenylyltransferase | ATP + Nicotinamide ribonucleotide <=> NAD + PPi | cytosol_0 | 2.7.7.1, 2.7.7.18 | PA4917 or nadD [PA4006] | -

Genes: nadA, PA0065, purL, PA3505, PA2228, PA5542, nadC, PA5298, PA4918, PA4917, nadD, PA0312, sth, pntAB, pntAA, pntB, pncB1, pncB2, PA1957, ribF, PA3088, cobJ, nadB, nadE